A KEGG organism pathway
Organism: Francisella orientalis LADL 07-285A (Prokaryotes > Bacteria > other Gammaproteobacteria > Francisella)
Projected from a reference pathway through KEGG orthologs, so not all of it need apply to this organism.

Reactions
L-Alanine <=> D-Alanine (R00401, EC 5.1.1.1). Catalysed by alanine racemase: alr (M973_04050), M973_01940.
D-Alanine => D-Alanyl-D-alanine. ATP + 2 D-Alanine <=> ADP + Orthophosphate + D-Alanyl-D-alanine (R01150, EC 6.3.2.4). Catalysed by D-alanine-D-alanine ligase: M973_01100.
D-Glutamine => D-Glutamate. D-Glutamine + H2O <=> D-Glutamate + Ammonia (R01579, EC 3.5.1.2). Catalysed by glutaminase: M973_01170.
D-Glutamate => UDP-N-acetylmuramoyl-L-alanyl-D-glutamate. ATP + UDP-N-acetylmuramoyl-L-alanine + D-Glutamate <=> ADP + Orthophosphate + UDP-N-acetylmuramoyl-L-alanyl-D-glutamate (R02783, EC 6.3.2.9). Catalysed by UDP-N-acetylmuramoylalanine--D-glutamate ligase: M973_03220.
L-Glutamate <=> D-Glutamate (R00260, EC 5.1.1.3). Catalysed by glutamate racemase: M973_06730.

Name of this pathway: D-Amino acid metabolism - Francisella orientalis LADL 07-285A
KEGG pathway fnl00470
Class: Metabolism > Metabolism of other amino acids
